# Two-component system - Winmispira thermophila DSM 6578
KEGG pathway stq02020
Organism: Winmispira thermophila DSM 6578 (Prokaryotes > Bacteria > Spirochaetota > Winmispira)
Projected from a reference pathway through KEGG orthologs, so not all of it need apply to this organism.
Class: Environmental Information Processing > Signal transduction

## Interactions and regulation (reference wiring, genes placed by orthology)
Orthophosphate is linked to Spith_0558 [phoR] (relation type not given).
Acetoacetate is linked to Spith_0305 [atoS] (relation type not given).
Spith_0305 [atoS] activates Spith_0306 [atoC] by phosphorylation.
Nitrogen is linked to Spith_2245 [ntrY] (relation type not given).
Spith_2245 [ntrY] activates Spith_2246 [ntrX] by phosphorylation.
Spith_2246 [ntrX] induces expression of Spith_0836 [nifA]/Spith_1124 [nifA].
The complex of Spith_0104 [cheA]/Spith_1794 [cheA] + Spith_0087 [mcp] group (Spith_0087 [mcp], Spith_0093 [mcp], Spith_0100 [mcp], Spith_0101 [mcp], Spith_0107 [mcp], Spith_0185 [mcp], Spith_0204 [mcp], Spith_0231 [mcp], Spith_0375 [mcp], Spith_1194 [mcp], Spith_1332 [mcp], Spith_1582 [mcp], Spith_1659 [mcp], Spith_2125 [mcp], Spith_2140 [mcp], Spith_2145 [mcp]) + Spith_0106 [cheW]/Spith_0905 [cheW]/Spith_1793 [cheW] activates Spith_0105 [cheY] group (Spith_0105 [cheY], Spith_0330 [cheY], Spith_0817 [cheY], Spith_1190 [cheY], Spith_1791 [cheY]) and Spith_0110 [cheB]/Spith_2234 [cheB] by phosphorylation.
Spith_0110 [cheB]/Spith_2234 [cheB] inhibits Spith_0087 [mcp] group by demethylation.
Spith_0108 [cheR]/Spith_2235 [cheR] activates Spith_0087 [mcp] group by methylation.
Spith_1331 [yesM] activates Spith_1330 [yesN]/Spith_1340 [yesN]/Spith_2141 [yesN] by phosphorylation.
Spith_0149 [flgM] inhibits Spith_0959 [fliA].

## Genes
Spith_0558: multi-sensor signal transduction histidine kinase [K07636; EC 2.7.13.3]
Spith_1266: Alkaline phosphatase [K01077; EC 3.1.3.1]
Spith_0552: phosphate binding protein [K02040]
Spith_1014: protease Do [K04771; EC 3.4.21.107]
Spith_1072: PDZ/DHR/GLGF domain protein [K04771; EC 3.4.21.107]
Spith_1808: protease Do [K04771; EC 3.4.21.107]
Spith_2156: peptidase S1 and S6 chymotrypsin/Hap [K04771; EC 3.4.21.107]
Spith_1097: flagellin domain protein [K02406]
Spith_1392: flagellin domain protein [K02406]
Spith_1393: flagellin domain protein [K02406]
Spith_0959: RNA polymerase, sigma 28 subunit, FliA/WhiG [K02405]
Spith_0945: MotA/TolQ/ExbB proton channel [K02556]
Spith_0631: protein of unknown function DUF112 transmembrane [K07793]
Spith_0630: hypothetical protein [K07794]
Spith_0629: tricarboxylic transport [K07795]
Spith_0001: Chromosomal replication initiator protein dnaA [K02313]
Spith_1700: peptidase M15B and M15C DD-carboxypeptidase VanY/endolysin [K07260; EC 3.4.17.14]
Spith_1401: carbon storage regulator, CsrA [K03563]
Spith_0267: glutamine synthetase, type I [K01915; EC 6.3.1.2]
Spith_2245: integral membrane sensor signal transduction histidine kinase [K13598; EC 2.7.13.3]
Spith_2246: two component, sigma54 specific, transcriptional regulator, Fis family [K13599]
Spith_0836: transcriptional regulator, NifA, Fis Family [K02584]
Spith_1124: transcriptional regulator, NifA subfamily, Fis Family [K02584]
Spith_0042: Sigma 54 interacting domain protein [K07713]
Spith_0305: PAS/PAC sensor signal transduction histidine kinase [K07710; EC 2.7.13.3]
Spith_0306: two component, sigma54 specific, transcriptional regulator, Fis family [K07714]
Spith_2240: RNA polymerase, sigma 54 subunit, RpoN [K03092]
Spith_0108: MCP methyltransferase, CheR-type [K00575; EC 2.1.1.80]
Spith_2235: MCP methyltransferase, CheR-type [K00575; EC 2.1.1.80]
Spith_0087: methyl-accepting chemotaxis sensory transducer [K03406]
Spith_0093: methyl-accepting chemotaxis sensory transducer [K03406]
Spith_0100: methyl-accepting chemotaxis sensory transducer with Cache sensor [K03406]
Spith_0101: methyl-accepting chemotaxis sensory transducer with Cache sensor [K03406]
Spith_0107: hypothetical protein [K03406]
Spith_0185: methyl-accepting chemotaxis sensory transducer [K03406]
Spith_0204: methyl-accepting chemotaxis sensory transducer with Cache sensor [K03406]
Spith_0231: methyl-accepting chemotaxis sensory transducer [K03406]
Spith_0375: methyl-accepting chemotaxis sensory transducer with Cache sensor [K03406]
Spith_1194: methyl-accepting chemotaxis sensory transducer [K03406]
Spith_1332: methyl-accepting chemotaxis sensory transducer [K03406]
Spith_1582: methyl-accepting chemotaxis sensory transducer [K03406]
Spith_1659: methyl-accepting chemotaxis sensory transducer [K03406]
Spith_2125: methyl-accepting chemotaxis sensory transducer [K03406]
Spith_2140: methyl-accepting chemotaxis sensory transducer [K03406]
Spith_2145: methyl-accepting chemotaxis sensory transducer [K03406]
Spith_0106: CheW protein [K03408]
Spith_0905: CheW protein [K03408]
Spith_1793: MCP methyltransferase, CheR-type [K03408]
Spith_0104: CheA signal transduction histidine kinase [K03407; EC 2.7.13.3]
Spith_1794: CheA signal transduction histidine kinase [K03407; EC 2.7.13.3]
Spith_0105: response regulator receiver protein [K03413]
Spith_0330: response regulator receiver protein [K03413]
Spith_0817: response regulator receiver protein [K03413]
Spith_1190: response regulator receiver protein [K03413]
Spith_1791: response regulator receiver protein [K03413]
Spith_0110: response regulator receiver modulated CheB methylesterase [K03412; EC 3.1.1.61, 3.5.1.44]
Spith_2234: response regulator receiver modulated CheB methylesterase [K03412; EC 3.1.1.61, 3.5.1.44]
Spith_0384: TRAP dicarboxylate transporter, DctP subunit [K11688]
Spith_0627: Extracellular solute-binding protein, family 7 [K11688]
Spith_1487: TRAP dicarboxylate transporter, DctP subunit [K11688]
Spith_1651: TRAP dicarboxylate transporter, DctP subunit [K11688]
Spith_2083: Extracellular solute-binding protein, family 7 [K11688]
Spith_2144: TRAP dicarboxylate transporter, DctP subunit [K11688]
Spith_0385: Tripartite ATP-independent periplasmic transporter DctQ component [K11689]
Spith_1488: Tripartite ATP-independent periplasmic transporter DctQ component [K11689]
Spith_1650: Tripartite ATP-independent periplasmic transporter DctQ component [K11689]
Spith_2143: Tripartite ATP-independent periplasmic transporter DctQ component [K11689]
Spith_0386: TRAP dicarboxylate transporter, DctM subunit [K11690]
Spith_1489: TRAP dicarboxylate transporter, DctM subunit [K11690]
Spith_1648: TRAP dicarboxylate transporter, DctM subunit [K11690]
Spith_2142: TRAP dicarboxylate transporter, DctM subunit [K11690]
Spith_2084: TRAP dicarboxylate transporter, DctM subunit [K21393]
Spith_0172: putative transcriptional regulator, Crp/Fnr family [K10914]
Spith_1430: putative transcriptional regulator, Crp/Fnr family [K10914]
Spith_1331: integral membrane sensor signal transduction histidine kinase [K07718; EC 2.7.13.3]
Spith_1330: two component transcriptional regulator, AraC family [K07720]
Spith_1340: two component transcriptional regulator, AraC family [K07720]
Spith_2141: transcriptional regulator, AraC family [K07720]
Spith_1982: hypothetical protein [K12340]
Spith_2212: outer membrane efflux protein [K12340]
Spith_1636: Soluble ligand binding domain-containing protein [K01991]
Spith_0779: glycoside hydrolase family 5 [K01179; EC 3.2.1.4]
Spith_1446: glycoside hydrolase family 5 [K01179; EC 3.2.1.4]
Spith_1704: glycoside hydrolase family 9 [K01179; EC 3.2.1.4]
Spith_2107: glycoside hydrolase family 9 [K01179; EC 3.2.1.4]
Spith_2108: glycoside hydrolase family 9 [K01179; EC 3.2.1.4]
Spith_2109: glycoside hydrolase family 5 [K01179; EC 3.2.1.4]
Spith_0149: Anti-sigma-28 factor FlgM family protein [K02398]
